Glutathione Metabolism in an organism or community that the file does not name
Subsystem of iRBC283 (SysBioengLab/IIQ3823-Optimization-of-Metabolic-Networks), a genome-scale metabolic model of an organism or community that the file does not name. It holds 5 reactions and 14 genes.

reaction | equation | compartment | EC | gene rule | PMID
GGLUCT: Gamma-glutamylcyclotransferase | 5 L Glutamyl L alanine C8H13N2O5 [extracellular space] => 5-Oxoproline [cytosol] + L-Alanine [cytosol] | several | - | Gctg_AT1 | -
OPAH: 5-Oxoproline amidohydrolase (ATP-hydrolysing) (ir) | 5-Oxoproline + ATP C10H12N5O13P3 + 2 H2O => ADP C10H12N5O10P2 + L-Glutamate + H+ + Phosphate | cytosol | 3.5.2.9 | Oplah_AT1 | -
GLUCYS: Gamma-glutamylcysteine synthetase | ATP C10H12N5O13P3 + L-Cysteine + L-Glutamate => ADP C10H12N5O10P2 + Gamma-L-Glutamyl-L-cysteine + H+ + Phosphate | cytosol | 6.3.2.2 | Gclm_AT1 and Gclc_AT1 | -
GTHS: Glutathione synthetase | ATP C10H12N5O13P3 + Gamma-L-Glutamyl-L-cysteine + Glycine => ADP C10H12N5O10P2 + Reduced glutathione + H+ + Phosphate | cytosol | 6.3.2.3 | Gss_AT1 | -
GTHPi: Glutathione peridoxase | 2 Reduced glutathione + Hydrogen peroxide => Oxidized glutathione + 2 H2O | cytosol | 1.11.1.9 | Prdx2_AT3 or Prdx1_AT1 or Prdx1_AT2 or Gpx1_AT2 or Prdx1_AT3 or Gpx1_AT1 or Gpx4_AT1 or Prdx2_AT1 or Prdx2_AT2 | -